One subsystem of AGORA 1.03 Granulicatella elegans ATCC 700633, a genome-scale metabolic model of Granulicatella elegans ATCC 700633: 6 reactions and 6 genes.

- L-arabinose ⇌ L-Ribulose in the cytosol. L-arabinose isomerase (EC 5.3.1.4, 5.3.1.5), encoded by g.2649.peg.159.
- L-Ribulose 5-phosphate ⇌ L-Xylulose 5-phosphate in the cytosol. L-ribulose-5-phosphate 3-epimerase, encoded by 626369.3.peg.1178.
- L-Ribulose 5-phosphate ⇌ D-xylulose 5-phosphate(2-) in the cytosol. L-ribulose-phosphate 4-epimerase (EC 5.1.3.4), encoded by g.2649.peg.1216.
- ATP + L-xylulose ⇌ ADP + H+ + L-Xylulose 1-phosphate in the cytosol. Rhamnulokinase, encoded by g.2649.peg.615.
- L-Xylulose 1-phosphate → Dihydroxyacetone phosphate + glycolaldehyde in the cytosol. Rhamnulose-1-phosphate aldolase (xylulose-1-phosphate), encoded by g.2649.peg.1154.
- aldehydo-D-xylose ⇌ D-xylulose in the cytosol. xylose isomerase (EC 5.3.1.5), encoded by g.2649.peg.23.

Genes: g.2649.peg.159, 626369.3.peg.1178, g.2649.peg.1216, g.2649.peg.615, g.2649.peg.1154, g.2649.peg.23

Subsystem: Pentose and glucuronate interconversions